Vitamin B6 Metabolism in Pseudomonas putida KT2440
Subsystem of iJN746 (SBRG/bigg_models), a genome-scale metabolic model of Pseudomonas putida KT2440. It holds 8 reactions and 8 genes.

- H2O + D-Erythrose 4-phosphate + NAD+ <=> 4-Phospho-D-erythronate + 2 H+ + NADH in the cytosol. Erythrose 4-phosphate dehydrogenase (EC 1.2.1.72), encoded by PP_4964.
- 4-Phospho-D-erythronate + NAD+ <=> NADH + H+ + 2-Oxo-3-hydroxy-4-phosphobutanoate in the cytosol. Erythronate 4-phosphate (4per) dehydrogenase (EC 1.1.1.290), encoded by PP_2117.
- 2-Oxo-3-hydroxy-4-phosphobutanoate + L-Glutamate <=> O-Phospho-4-hydroxy-L-threonine + 2-Oxoglutarate in the cytosol. O-Phospho-4-hydroxy-L-threonine:2-oxoglutarate aminotransferase (EC 2.6.1.52), encoded by PP_1768.
- O-Phospho-4-hydroxy-L-threonine + H2O => Phosphate + 4-Hydroxy-L-threonine in the cytosol. 4-Hydroxy-L-threonine synthase (EC 4.2.3, 4.2.3.1), encoded by PP_1471.
- 1-deoxy-D-xylulose 5-phosphate + NAD+ + O-Phospho-4-hydroxy-L-threonine => Pyridoxine 5'-phosphate + H+ + NADH + CO2 + Phosphate + 2 H2O in the cytosol. Pyridoxine 5'-phosphate synthase, encoded by PP_1436 and PP_0402.
- O2 + Pyridoxine 5'-phosphate => Hydrogen peroxide + Pyridoxal 5'-phosphate in the cytosol. Pyridoxine 5'-phosphate oxidase (EC 1.4.3.5), encoded by PP_1129.
- H2O + Pyridoxal 5'-phosphate => Phosphate + Pyridoxal in the cytosol. Pyridoxal 5-phosphate phosphatase (EC 3.1.3.74), encoded by PP_5357.
- H2O + Pyridoxine 5'-phosphate => Phosphate + Pyridoxine in the cytosol. Pyridoxine 5-phosphate phosphatase (EC 3.1.3.74), encoded by PP_5357.

Genes: PP_1471, PP_4964, PP_1768, PP_1129, PP_1436, PP_0402, PP_5357, PP_2117